Cardiolipin Biosynthesis CL(a-13:0/14:0/19:0/i-19:0) (SMP0230645)

Organism: Homo sapiens
Category: Metabolite Pathway / Metabolic

Summary:
Cardiolipin (CL) is an important component of the inner mitochondrial membrane where it constitutes about 20% of the total lipid composition. It is essential for the optimal function of numerous enzymes that are involved in mitochondrial energy metabolism (Wikipedia). Cardiolipin biosynthesis occurs mainly in the mitochondria, but there also exists an alternative synthesis route for CDP-diacylglycerol that takes place in the endoplasmic reticulum. This second route may supplement this pathway. All membrane-localized enzymes are coloured dark green in the image. First, dihydroxyacetone phosphate (or glycerone phosphate) from glycolysis is used by the cytosolic enzyme glycerol-3-phosphate dehydrogenase [NAD(+)] to synthesize sn-glycerol 3-phosphate. Second, the mitochondrial outer membrane enzyme glycerol-3-phosphate acyltransferase esterifies an acyl-group to the sn-1 position of sn-glycerol 3-phosphate to form 1-acyl-sn-glycerol 3-phosphate (lysophosphatidic acid or LPA). Third, the enzyme 1-acyl-sn-glycerol-3-phosphate acyltransferase converts LPA into phosphatidic acid (PA or 1,2-diacyl-sn-glycerol 3-phosphate) by esterifying an acyl-group to the sn-2 position of the glycerol backbone. PA is then transferred to the inner mitochondrial membrane to continue cardiolipin synthesis. Fourth, magnesium-dependent phosphatidate cytidylyltransferase catalyzes the conversion of PA into CDP-diacylglycerol. Fifth, CDP-diacylglycerol--glycerol-3-phosphate 3-phosphatidyltransferase synthesizes phosphatidylglycerophosphate (PGP). Sixth, phosphatidylglycerophosphatase and protein-tyrosine phosphatase dephosphorylates PGP to form phosphatidylglycerol (PG). Last, cardiolipin synthase catalyzes the synthesis of cardiolipin by transferring a phosphatidyl group from a second CDP-diacylglycerol to PG. It requires a divalent metal cation cofactor.

References:
PMID 16678169, PMID 21173190, PMID 22409430, PMID 18238778, PMID 16460752, PMID 24549054, PMID 7772607, PMID 14702039, PMID 17974005